One subsystem of TorientalisShintoku (maureencarey/paradigm), a genome-scale metabolic model of an organism or community that the file does not name: 6 reactions and 2 genes.
The model file names no subsystems; reactions are grouped by the subsystem or pathway that their identifiers have in BiGG, VMH, KEGG or MetaCyc, so a group may be only a fragment of its pathway.

1. CDP-diacylglycerol synthetase (n-C18 1)
   CTP + H+ + 1,2-dioctadec-9-enoyl-sn-glycerol 3-phosphate -> CDP-1,2-dioctadec-9-enoylglycerol + Diphosphate  (cytosol)
   Genes: TOT_040000880-t26_1-p1

2. CDP-diacylglycerol synthetase (n-C18 2)
   CTP + H+ + 1,2-dioctadec-9-12-dienoyl-sn-glycerol 3-phosphate -> CDP-1,2-dioctadec-9-12-dienoylglycerol + Diphosphate  (cytosol)
   Genes: TOT_040000880-t26_1-p1

3. CDP-diacylglycerol synthetase (n-C18 4)
   CTP + H+ + 1,2-dioctadec-6-9-12-15-tetraenoyl-sn-glycerol 3-phosphate -> CDP-1,2-dioctadec-6-9-12-15-tetraenoylglycerol + Diphosphate  (cytosol)
   Genes: TOT_040000880-t26_1-p1

4. Fatty acid  CoA ligase  octadecynoate
   ATP + CoA + Octadecadienoate n C182 -> AMP + Octadecynoyl CoA n C182CoA + Diphosphate  (cytosol)
   Genes: TOT_010000488-t26_1-p1

5. CDP-diacylglycerol synthetase (n-C18 3)
   CTP + H+ + 1,2-dioctadec-6-9-12-trienoyl-sn-glycerol 3-phosphate -> CDP-1,2-dioctadec-6-9-12-trienoylglycerol + Diphosphate  (cytosol)
   Genes: TOT_040000880-t26_1-p1

6. CDP-diacylglycerol synthetase (n-C18 3)
   CTP + H+ + 1,2-dioctadec-9-12-15-trienoyl-sn-glycerol 3-phosphate -> CDP-1,2-dioctadec-9-12-15-trienoylglycerol + Diphosphate  (cytosol)
   Genes: TOT_040000880-t26_1-p1

Genes: TOT_040000880-t26_1-p1, TOT_010000488-t26_1-p1

Subsystem: Fatty acid biosynthesis